Glycolysis/gluconeogenesis in Acinetobacter lwoffii TG19636
Subsystem of AGORA2 Acinetobacter lwoffii TG19636, a genome-scale metabolic model of Acinetobacter lwoffii TG19636, version 2.01. It holds 26 reactions and 44 genes.

1. alcohol dehydrogenase (ethanol), EC 1.1.1.1, 1.1.1.71
   Ethanol + NAD+ ⇌ Acetaldehyde + H+ + NADH  (cytosol)
   Genes: (B799_RS0101340 or WP_004278811.1 or B799_RS0105125 or WP_004281843.1 or B799_RS0117065 or WP_004281959.1 or B799_RS0101015 or B799_RS0107035 or WP_005222137.1 or PYW33_RS03875 or WP_004281844.1 or PYW33_RS15375 or B799_RS0114510) or (B799_RS0105125 or WP_004278811.1 or B799_RS0101340 or WP_004281959.1 or B799_RS0117065 or WP_004281843.1 or PYW33_RS03875 or WP_005222137.1 or B799_RS0101015 or B799_RS0107035 or B799_RS0114510 or PYW33_RS15375 or WP_004281844.1)

2. Aldehyde Dehydrogenase (Acetaldehyde, NAD), EC 1.2.1.3, 1.2.1.5
   Acetaldehyde + H2O + NAD+ → Acetate + 2 H+ + NADH  (cytosol)
   Genes: B799_RS0108525 or WP_004281961.1 or WP_026056551.1 or B799_RS0101005 or B799_RS0103455

3. Acetyl Coenzyme A Synthetase, EC 6.2.1.1
   Acetate + ATP + CoA → Acetyl-CoA + AMP + Diphosphate  (cytosol)
   Genes: B799_RS0112660 or WP_005250359.1

4. pyruvate dehydrogenase (dihydrolipoamide) reversible, EC 2.3.1.12
   S-Acetyldihydrolipoamide + CoA ⇌ Acetyl-CoA + dihydrolipoamide  (cytosol)
   Genes: B799_RS0112570

5. pyruvate dehydrogenase (dihydrolipoamide dehydrogenase), EC 1.8.1.4
   dihydrolipoamide + NAD+ → H+ + lipoamide + NADH  (cytosol)
   Genes: B799_RS0101700 or B799_RS0109095

6. aldehyde dehydrogenase D glyceraldehyde NAD
   D-Glyceraldehyde + H2O + NAD+ → D-glycerate + 2 H+ + NADH  (cytosol)
   Genes: B799_RS0108525 or WP_004281961.1 or WP_026056551.1 or B799_RS0101005 or B799_RS0103455

7. Enolase, EC 4.2.1.11
   D-Glycerate 2-phosphate ⇌ H2O + Phosphoenolpyruvate  (cytosol)
   Genes: 1221307.3.103_3.peg

8. Pyruvate Kinase, EC 2.7.1.40
   ADP + H+ + Phosphoenolpyruvate → ATP + Pyruvate  (cytosol)

9. L-Lactate Dehydrogenase, EC 1.1.1.27
   L-lactate + NAD+ ⇌ H+ + NADH + Pyruvate  (cytosol)
   Genes: (B799_RS0108880 or B799_RS0111980) or (B799_RS0111980 or B799_RS0108880)

10. phosphoenolpyruvate synthase, EC 2.7.9.2
   ATP + H2O + Pyruvate → AMP + 2 H+ + Phosphoenolpyruvate + phosphate  (cytosol)
   Genes: ppsA or B799_RS0110045

11. fructose-1-phosphate kinase, EC 2.7.1.56
   ATP + D-Fructose 1-phosphate → ADP + D-Fructose 1,6-bisphosphate + H+  (cytosol)
   Genes: unknown gene and (B799_RS0111995 or WP_004282140.1)

12. Fructose-Bisphosphate Aldolase, EC 4.1.2.13
   D-Fructose 1,6-bisphosphate ⇌ Dihydroxyacetone phosphate + Glyceraldehyde 3-phosphate  (cytosol)
   Genes: 1221307.3.1074_5.peg

13. Triose-Phosphate Isomerase, EC 5.3.1.1
   Dihydroxyacetone phosphate ⇌ Glyceraldehyde 3-phosphate  (cytosol)
   Genes: 1221307.3.499_45.peg

14. Glyceraldehyde-3-Phosphate Dehydrogenase, EC 1.2.1.12, 1.2.1.59
   Glyceraldehyde 3-phosphate + NAD+ + phosphate ⇌ 3-Phospho-D-glyceroyl phosphate + H+ + NADH  (cytosol)
   Genes: 1221307.3.2639_11.peg

15. Acylphosphatase, EC 3.6.1.7
   3-Phospho-D-glyceroyl phosphate + H2O → 3-Phospho-D-glycerate + H+ + phosphate  (cytosol)
   Genes: B799_RS0108205

16. Phosphoglycerate Kinase, EC 2.7.2.3
   3-Phospho-D-glycerate + ATP ⇌ 3-Phospho-D-glyceroyl phosphate + ADP  (cytosol)
   Genes: 1221307.3.1076_30.peg

17. Diphosphoglyceromutase, EC 5.4.2.4
   3-Phospho-D-glyceroyl phosphate ⇌ 2,3-bisphosphonato-D-glycerate(5-) + H+  (cytosol)
   Genes: B799_RS0103380

18. D-Glyceraldehyde-3-phosphate:NADP+ oxidoreductase(phosphorylating), EC 1.2.1.13, 1.2.1.59
   Glyceraldehyde 3-phosphate + NADP+ + phosphate ⇌ 3-Phospho-D-glyceroyl phosphate + H+ + NADPH  (cytosol)
   Genes: 1221307.3.2823_15.peg

19. Phosphoglycerate Mutase, EC 5.4.2.1, 5.4.2.11, 5.4.2.12
   D-Glycerate 2-phosphate ⇌ 3-Phospho-D-glycerate  (cytosol)
   Genes: 1221307.3.3298_34.peg

20. Fructose-Bisphosphatase, EC 3.1.3.11
   D-Fructose 1,6-bisphosphate + H2O → D-Fructose 6-phosphate + phosphate  (cytosol)
   Genes: 1221307.3.228_8.peg

21. beta-D-Glucose 6-phosphate ketol-isomerase, EC 5.3.1.9
   beta-D-glucose 6-phosphate ⇌ D-Fructose 6-phosphate  (cytosol)
   Genes: B799_RS0103365 or WP_005268154.1

22. Glucose-6-Phosphate Isomerase, EC 5.3.1.9
   D-Glucose 6-phosphate ⇌ D-Fructose 6-phosphate  (cytosol)
   Genes: 1221307.3.604_27.peg

23. Phosphoenolpyruvate Carboxykinase (GTP), EC 4.1.1.32
   GTP + Oxaloacetate → CO2 + GDP + Phosphoenolpyruvate  (cytosol)
   Genes: 1221307.3.1659_21.peg

24. Phosphofructokinase, EC 2.7.1.11
   ATP + D-Tagatose 6-phosphate → ADP + H+ + D-Tagatose 1,6-biphosphate  (cytosol)
   Genes: (unknown gene and (B799_RS0111995 or WP_004282140.1)) or WP_034618928.1

25. Phosphoglucomutase, EC 5.4.2.2, 5.4.2.5, 5.4.2.8
   D-Glucose 1-phosphate ⇌ D-Glucose 6-phosphate  (cytosol)

26. alpha-D-Glucose 6-phosphate ketol-isomerase, EC 5.3.1.9
   D-Glucose 6-phosphate ⇌ beta-D-glucose 6-phosphate  (cytosol)
   Genes: B799_RS0103365 or WP_005268154.1

Genes: B799_RS0112660, WP_005250359.1, B799_RS0108205, B799_RS0101340, WP_004278811.1, B799_RS0105125, WP_004281843.1, B799_RS0117065, WP_004281959.1, B799_RS0101015, B799_RS0107035, WP_005222137.1, PYW33_RS03875, WP_004281844.1, PYW33_RS15375, B799_RS0114510, B799_RS0108525, WP_004281961.1, WP_026056551.1, B799_RS0101005, B799_RS0103455, B799_RS0103380, 1221307.3.103_3.peg, 1221307.3.1074_5.peg, 1221307.3.228_8.peg, B799_RS0111995, WP_004282140.1, B799_RS0103365, WP_005268154.1, 1221307.3.2639_11.peg, 1221307.3.2823_15.peg, B799_RS0108880, B799_RS0111980, B799_RS0112570, B799_RS0101700, B799_RS0109095, 1221307.3.1659_21.peg, WP_034618928.1, 1221307.3.604_27.peg, 1221307.3.1076_30.peg, 1221307.3.3298_34.peg, ppsA, B799_RS0110045, 1221307.3.499_45.peg